Metabolic pathways - Bacillus sp. JS (part 4 of 8)
KEGG pathway bjs01100
Organism: Bacillus sp. JS (Prokaryotes > Bacteria > Bacilli > Bacillus)
Genes are placed on KEGG's reference pathway by orthology. The organism may not use every step.

## Serine biosynthesis, glycerate-3P => serine (module M00020, complete in this genome)
3. O-Phospho-L-serine <=> L-Serine. O-Phospho-L-serine + H2O <=> L-Serine + Orthophosphate (R00582, EC 3.1.3.3). Catalysed by phosphoserine phosphatase: MY9_2885.

## C10-C20 isoprenoid biosynthesis, bacteria (module M00364, complete in this genome)
1. Dimethylallyl diphosphate + Isopentenyl diphosphate <=> Geranyl diphosphate. Dimethylallyl diphosphate + Isopentenyl diphosphate <=> Diphosphate + Geranyl diphosphate (R01658, EC 2.5.1.1). Catalysed by geranylgeranyl diphosphate synthase, type II: MY9_2450.
2. Geranyl diphosphate + Isopentenyl diphosphate <=> trans,trans-Farnesyl diphosphate. Geranyl diphosphate + Isopentenyl diphosphate <=> Diphosphate + trans,trans-Farnesyl diphosphate (R02003, EC 2.5.1.10). Catalysed by geranylgeranyl diphosphate synthase, type II: MY9_2450.
3. trans,trans-Farnesyl diphosphate + Isopentenyl diphosphate <=> Geranylgeranyl diphosphate. trans,trans-Farnesyl diphosphate + Isopentenyl diphosphate <=> Diphosphate + Geranylgeranyl diphosphate (R02061, EC 2.5.1.29). Catalysed by geranylgeranyl diphosphate synthase, type II: MY9_2450.

## Proline biosynthesis, glutamate => proline (module M00015, complete in this genome)
1. L-Glutamate <=> L-Glutamyl 5-phosphate. ATP + L-Glutamate <=> ADP + L-Glutamyl 5-phosphate (R00239, EC 2.7.2.11). Catalysed by glutamate 5-kinase: MY9_1437, MY9_2017.
2. L-Glutamyl 5-phosphate <=> L-Glutamate 5-semialdehyde. L-Glutamate 5-semialdehyde + Orthophosphate + NADP+ <=> L-Glutamyl 5-phosphate + NADPH + H+ (R03313, EC 1.2.1.41). Catalysed by glutamate-5-semialdehyde dehydrogenase: MY9_1438.
3. L-Glutamate 5-semialdehyde <=> (S)-1-Pyrroline-5-carboxylate. L-Glutamate 5-semialdehyde <=> (S)-1-Pyrroline-5-carboxylate + H2O (R03314). Non-enzymatic.
4. (S)-1-Pyrroline-5-carboxylate <=> L-Proline. Reaction R01251 (MY9_1415, MY9_2018, MY9_2398), as in step 3 of module M00972.

## Assimilatory nitrate reduction, nitrate => ammonia (module M00531, complete in this genome)
1. Nitrate <=> Nitrite. Nitrite + Acceptor + H2O <=> Nitrate + Reduced acceptor (R00798, EC 1.7.99.-). Catalysed by nitrate reductase / nitrite oxidoreductase, alpha subunit: MY9_3813; nitrate reductase / nitrite oxidoreductase, beta subunit: MY9_3812; assimilatory nitrate reductase catalytic subunit: MY9_0341; nitrate reductase gamma subunit: MY9_3810.
2. Nitrite <=> Ammonia. Ammonia + 3 NAD+ + 2 H2O <=> Nitrite + 3 NADH + 3 H+ (R00787, EC 1.7.1.4). Catalysed by nitrite reductase [NAD(P)H] small subunit: MY9_0339; nitrite reductase [NAD(P)H] large subunit: MY9_0340, MY9_0342. Alternatively: Ammonia + 3 NADP+ + 2 H2O <=> Nitrite + 3 NADPH + 3 H+ (R00789, EC 1.7.1.4). Catalysed by nitrite reductase [NAD(P)H] small subunit: MY9_0339; nitrite reductase [NAD(P)H] large subunit: MY9_0340, MY9_0342.

## Phosphatidylethanolamine (PE) biosynthesis, PA => PS => PE (module M00093, complete in this genome)
1. Phosphatidate <=> CDP-diacylglycerol. CTP + Phosphatidate <=> Diphosphate + CDP-diacylglycerol (R01799, EC 2.7.7.41). Catalysed by phosphatidate cytidylyltransferase: MY9_1801.
2. CDP-diacylglycerol <=> Phosphatidylserine. CDP-diacylglycerol + L-Serine <=> CMP + Phosphatidylserine (R01800, EC 2.7.8.8). Catalysed by CDP-diacylglycerol---serine O-phosphatidyltransferase: MY9_0228.
3. Phosphatidylserine <=> Phosphatidylethanolamine. Phosphatidylserine <=> Phosphatidylethanolamine + CO2 (R02055, EC 4.1.1.65). Catalysed by phosphatidylserine decarboxylase: MY9_0230.

## Arginine biosynthesis, ornithine => arginine (module M00844, complete in this genome)
1. Carbamoyl phosphate + L-Ornithine <=> L-Citrulline. Carbamoyl phosphate + L-Ornithine <=> Orthophosphate + L-Citrulline (R01398, EC 2.1.3.3). Catalysed by ornithine carbamoyltransferase: MY9_1226.
2. L-Citrulline + L-Aspartate <=> N-(L-Arginino)succinate. ATP + L-Citrulline + L-Aspartate <=> AMP + Diphosphate + N-(L-Arginino)succinate (R01954, EC 6.3.4.5). Catalysed by argininosuccinate synthase: MY9_2943.
3. N-(L-Arginino)succinate <=> L-Arginine + Fumarate. N-(L-Arginino)succinate <=> Fumarate + L-Arginine (R01086, EC 4.3.2.1). Catalysed by argininosuccinate lyase: MY9_2942.

## Lipoic acid biosynthesis, animals and bacteria, octanoyl-ACP => dihydrolipoyl-H => dihydrolipoyl-E2 (module M00883, complete in this genome)
1. Octanoyl-[acp] <=> [Glycine cleavage system H]-N6-octanoyl-L-lysine. Octanoyl-[acp] + Glycine cleavage system H <=> [Glycine cleavage system H]-N6-octanoyl-L-lysine + Acyl-carrier protein (R12428, EC 2.3.1.181). Catalysed by lipoyl(octanoyl) transferase: MY9_2475.
2. [Glycine cleavage system H]-N6-octanoyl-L-lysine <=> Dihydrolipoylprotein. [Glycine cleavage system H]-N6-octanoyl-L-lysine + [Fe-S] cluster scaffold protein carrying a [4Fe-4S]2+ cluster + 2 S-Adenosyl-L-methionine + 2 Reduced [2Fe-2S] ferredoxin + 8 H+ <=> Dihydrolipoylprotein + [Fe-S] cluster scaffold protein + 2 Hydrogen sulfide + 4 Fe2+ + 2 L-Methionine + 2 5'-Deoxyadenosine + 2 Oxidized [2Fe-2S] ferredoxin (R12424, EC 2.8.1.8). Catalysed by lipoyl synthase: MY9_3246.
3. Dihydrolipoylprotein <=> Enzyme N6-(dihydrolipoyl)lysine. Dihydrolipoylprotein + Lipoyl-carrier protein E2 <=> Glycine cleavage system H + Enzyme N6-(dihydrolipoyl)lysine (R12432, EC 2.3.1.204). Catalysed by lipoyl-[GcvH]:protein N-lipoyltransferase: MY9_3854.

## Cysteine biosynthesis, serine => cysteine (module M00021, complete in this genome)
1. L-Serine <=> O-Acetyl-L-serine. L-Serine + Acetyl-CoA <=> O-Acetyl-L-serine + CoA (R00586, EC 2.3.1.30). Catalysed by serine O-acetyltransferase: MY9_0094.
2. O-Acetyl-L-serine + Hydrogen sulfide <=> L-Cysteine. O-Acetyl-L-serine + Hydrogen sulfide <=> L-Cysteine + Acetate (R00897, EC 2.5.1.47). Catalysed by cysteine synthase: MY9_0070, MY9_3000.

## GABA biosynthesis, eukaryotes, putrescine => GABA (module M00135, complete in this genome)
1. Putrescine <=> N-Acetylputrescine. Reaction R01156. No gene is listed for this step.
2. N-Acetylputrescine <=> N4-Acetylaminobutanal. N-Acetylputrescine + H2O + Oxygen <=> N4-Acetylaminobutanal + Ammonia + Hydrogen peroxide (R04025, EC 1.4.3.4). Catalysed by monoamine oxidase: MY9_2059.
3. N4-Acetylaminobutanal <=> 4-Acetamidobutanoate. N4-Acetylaminobutanal + NAD+ + H2O <=> 4-Acetamidobutanoate + NADH + H+ (R05050, EC 1.2.1.3). Catalysed by aldehyde dehydrogenase (NAD+): MY9_2113, MY9_3891, MY9_3999, MY9_4122.
4. 4-Acetamidobutanoate <=> 4-Aminobutanoate. Reaction R01987. No gene is listed for this step.

## Phosphate acetyltransferase-acetate kinase pathway, acetyl-CoA => acetate (module M00579, complete in this genome)
1. Acetyl-CoA <=> Acetyl phosphate. Acetyl-CoA + Orthophosphate <=> CoA + Acetyl phosphate (R00230, EC 2.3.1.8). Catalysed by phosphate acetyltransferase: MY9_3856.
2. Acetyl phosphate <=> Acetate. ATP + Acetate <=> ADP + Acetyl phosphate (R00315, EC 2.7.2.1). Catalysed by acetate kinase: MY9_2945.

## beta-Oxidation (module M00087, partly present)
1. Palmitoyl-CoA <=> trans-Hexadec-2-enoyl-CoA. Reaction R01279. No gene is listed for this step.
2. trans-Hexadec-2-enoyl-CoA <=> (S)-3-Hydroxyhexadecanoyl-CoA. (S)-3-Hydroxyhexadecanoyl-CoA <=> trans-Hexadec-2-enoyl-CoA + H2O (R04738, EC 4.2.1.17). Catalysed by enoyl-CoA hydratase: MY9_2844.
3. (S)-3-Hydroxyhexadecanoyl-CoA <=> 3-Oxopalmitoyl-CoA. (S)-3-Hydroxyhexadecanoyl-CoA + NAD+ <=> 3-Oxopalmitoyl-CoA + NADH + H+ (R04737, EC 1.1.1.35). Catalysed by 3-hydroxyacyl-CoA dehydrogenase: MY9_3322.
4. 3-Oxopalmitoyl-CoA <=> Tetradecanoyl-CoA + Acetyl-CoA. Tetradecanoyl-CoA + Acetyl-CoA <=> CoA + 3-Oxopalmitoyl-CoA (R03991, EC 2.3.1.16). Catalysed by acetyl-CoA acyltransferase: MY9_3321.
5. Tetradecanoyl-CoA <=> trans-Tetradec-2-enoyl-CoA. Reaction R03990. No gene is listed for this step.
6. trans-Tetradec-2-enoyl-CoA <=> (S)-3-Hydroxytetradecanoyl-CoA. (S)-3-Hydroxytetradecanoyl-CoA <=> trans-Tetradec-2-enoyl-CoA + H2O (R04740, EC 4.2.1.17). Catalysed by enoyl-CoA hydratase: MY9_2844.
7. (S)-3-Hydroxytetradecanoyl-CoA <=> 3-Oxotetradecanoyl-CoA. (S)-3-Hydroxytetradecanoyl-CoA + NAD+ <=> 3-Oxotetradecanoyl-CoA + NADH (R04739, EC 1.1.1.35). Catalysed by 3-hydroxyacyl-CoA dehydrogenase: MY9_3322.
8. 3-Oxotetradecanoyl-CoA <=> Lauroyl-CoA + Acetyl-CoA. Lauroyl-CoA + Acetyl-CoA <=> CoA + 3-Oxotetradecanoyl-CoA (R03858, EC 2.3.1.16). Catalysed by acetyl-CoA acyltransferase: MY9_3321.
9. Lauroyl-CoA <=> 2-trans-Dodecenoyl-CoA. Reaction R03857. No gene is listed for this step.
10. 2-trans-Dodecenoyl-CoA <=> (S)-3-Hydroxydodecanoyl-CoA. (S)-3-Hydroxydodecanoyl-CoA <=> 2-trans-Dodecenoyl-CoA + H2O (R04170, EC 4.2.1.17). Catalysed by enoyl-CoA hydratase: MY9_2844.
11. (S)-3-Hydroxydodecanoyl-CoA <=> 3-Oxododecanoyl-CoA. (S)-3-Hydroxydodecanoyl-CoA + NAD+ <=> 3-Oxododecanoyl-CoA + NADH + H+ (R04741, EC 1.1.1.35). Catalysed by 3-hydroxyacyl-CoA dehydrogenase: MY9_3322.
12. 3-Oxododecanoyl-CoA <=> Decanoyl-CoA + Acetyl-CoA. Decanoyl-CoA + Acetyl-CoA <=> CoA + 3-Oxododecanoyl-CoA (R04742, EC 2.3.1.16). Catalysed by acetyl-CoA acyltransferase: MY9_3321.
13. Decanoyl-CoA <=> trans-Dec-2-enoyl-CoA. Reaction R04754. No gene is listed for this step.
14. trans-Dec-2-enoyl-CoA <=> (S)-Hydroxydecanoyl-CoA. (S)-Hydroxydecanoyl-CoA <=> trans-Dec-2-enoyl-CoA + H2O (R04744, EC 4.2.1.17). Catalysed by enoyl-CoA hydratase: MY9_2844.
15. (S)-Hydroxydecanoyl-CoA <=> 3-Oxodecanoyl-CoA. (S)-Hydroxydecanoyl-CoA + NAD+ <=> 3-Oxodecanoyl-CoA + NADH + H+ (R04743, EC 1.1.1.35). Catalysed by 3-hydroxyacyl-CoA dehydrogenase: MY9_3322.
16. 3-Oxodecanoyl-CoA <=> Octanoyl-CoA + Acetyl-CoA. Octanoyl-CoA + Acetyl-CoA <=> CoA + 3-Oxodecanoyl-CoA (R03778, EC 2.3.1.16). Catalysed by acetyl-CoA acyltransferase: MY9_3321.
17. Octanoyl-CoA <=> trans-Oct-2-enoyl-CoA. Reaction R03777. No gene is listed for this step.
18. trans-Oct-2-enoyl-CoA <=> (S)-3-Hydroxyoctanoyl-CoA. (S)-3-Hydroxyoctanoyl-CoA <=> trans-Oct-2-enoyl-CoA + H2O (R04746, EC 4.2.1.17). Catalysed by enoyl-CoA hydratase: MY9_2844.
19. (S)-3-Hydroxyoctanoyl-CoA <=> 3-Oxooctanoyl-CoA. (S)-3-Hydroxyoctanoyl-CoA + NAD+ <=> 3-Oxooctanoyl-CoA + NADH + H+ (R04745, EC 1.1.1.35). Catalysed by 3-hydroxyacyl-CoA dehydrogenase: MY9_3322.
20. 3-Oxooctanoyl-CoA <=> Hexanoyl-CoA + Acetyl-CoA. Hexanoyl-CoA + Acetyl-CoA <=> CoA + 3-Oxooctanoyl-CoA (R04747, EC 2.3.1.16). Catalysed by acetyl-CoA acyltransferase: MY9_3321.
21. Hexanoyl-CoA <=> trans-Hex-2-enoyl-CoA. Hexanoyl-CoA + FAD <=> trans-Hex-2-enoyl-CoA + FADH2 (R04751, EC 1.3.8.1). Catalysed by butyryl-CoA dehydrogenase: MY9_3801.
22. trans-Hex-2-enoyl-CoA <=> (S)-Hydroxyhexanoyl-CoA. Reaction R04749. No gene is listed for this step.
23. (S)-Hydroxyhexanoyl-CoA <=> 3-Oxohexanoyl-CoA. (S)-Hydroxyhexanoyl-CoA + NAD+ <=> 3-Oxohexanoyl-CoA + NADH + H+ (R04748, EC 1.1.1.35). Catalysed by 3-hydroxyacyl-CoA dehydrogenase: MY9_3322.
24. 3-Oxohexanoyl-CoA <=> Butanoyl-CoA + Acetyl-CoA. Acetyl-CoA + Butanoyl-CoA <=> CoA + 3-Oxohexanoyl-CoA (R01177, EC 2.3.1.16, 2.3.1.9). Catalysed by acetyl-CoA C-acetyltransferase: MY9_1137, MY9_2435; acetyl-CoA acyltransferase: MY9_3321.
25. Butanoyl-CoA <=> Crotonoyl-CoA. Butanoyl-CoA + FAD <=> FADH2 + Crotonoyl-CoA (R01175, EC 1.3.8.1). Catalysed by butyryl-CoA dehydrogenase: MY9_3801.
26. Crotonoyl-CoA <=> (S)-3-Hydroxybutanoyl-CoA. (S)-3-Hydroxybutanoyl-CoA <=> Crotonoyl-CoA + H2O (R03026, EC 4.2.1.150, 4.2.1.17). Catalysed by short-chain-enoyl-CoA hydratase: MY9_1989; enoyl-CoA hydratase: MY9_2844.
27. (S)-3-Hydroxybutanoyl-CoA <=> Acetoacetyl-CoA. (S)-3-Hydroxybutanoyl-CoA + NAD+ <=> Acetoacetyl-CoA + NADH + H+ (R01975, EC 1.1.1.35). Catalysed by 3-hydroxyacyl-CoA dehydrogenase: MY9_3322.
28. Acetoacetyl-CoA <=> Acetyl-CoA. 2 Acetyl-CoA <=> CoA + Acetoacetyl-CoA (R00238, EC 2.3.1.16, 2.3.1.9). Catalysed by acetyl-CoA C-acetyltransferase: MY9_1137, MY9_2435; acetyl-CoA acyltransferase: MY9_3321.

## Heme biosynthesis, plants and bacteria, glutamate => heme (module M00121, partly present)
1. L-Glutamate <=> L-Glutamyl-tRNA(Glu). tRNA(Glu) + L-Glutamate + ATP <=> L-Glutamyl-tRNA(Glu) + Diphosphate + AMP (R05578, EC 6.1.1.24). Catalysed by nondiscriminating glutamyl-tRNA synthetase: MY9_0091.
2. L-Glutamyl-tRNA(Glu) <=> (S)-4-Amino-5-oxopentanoate. Reaction R04109 (MY9_2802), as in step 1 of module M00926.
3. (S)-4-Amino-5-oxopentanoate <=> 5-Aminolevulinate. Reaction R02272 (MY9_0960, MY9_2797), as in step 2 of module M00926.
4. 5-Aminolevulinate <=> Porphobilinogen. Reaction R00036 (MY9_2798), as in step 3 of module M00926.
5. Porphobilinogen <=> Hydroxymethylbilane. Reaction R00084 (MY9_2800), as in step 4 of module M00926.
6. Hydroxymethylbilane <=> Uroporphyrinogen III. Reaction R03165 (MY9_1336, MY9_2799, MY9_0338), as in step 5 of module M00926.
7. Uroporphyrinogen III <=> Coproporphyrinogen III. Reaction R03197 (MY9_1112), as in step 6 of module M00926.
8. Coproporphyrinogen III <=> Protoporphyrinogen IX. Coproporphyrinogen III + 2 S-Adenosyl-L-methionine <=> Protoporphyrinogen IX + 2 CO2 + 2 L-Methionine + 2 5'-Deoxyadenosine (R06895, EC 1.3.98.3). Catalysed by oxygen-independent coproporphyrinogen III oxidase: MY9_1079, MY9_2575.
9. Protoporphyrinogen IX <=> Protoporphyrin. Protoporphyrinogen IX + 3 Oxygen <=> Protoporphyrin + 3 Hydrogen peroxide (R03222, EC 1.3.3.4). Catalysed by protoporphyrinogen/coproporphyrinogen III oxidase: MY9_1115.
10. Protoporphyrin <=> Heme. Protoporphyrin + Fe2+ <=> Heme + 2 H+ (R00310, EC 4.98.1.1). Catalysed by protoporphyrin/coproporphyrin ferrochelatase: MY9_1114.

## Lysine biosynthesis, succinyl-DAP pathway, aspartate => lysine (module M00016, partly present)
1. L-Aspartate <=> 4-Phospho-L-aspartate. Reaction R00480 (MY9_0395, MY9_1824, MY9_2838), as in step 1 of module M00525.
2. 4-Phospho-L-aspartate <=> L-Aspartate 4-semialdehyde. Reaction R02291 (MY9_1823), as in step 2 of module M00525.
3. L-Aspartate 4-semialdehyde <=> (2S,4S)-4-Hydroxy-2,3,4,5-tetrahydrodipicolinate. Reaction R10147 (MY9_0547, MY9_1825), as in step 3 of module M00525.
4. (2S,4S)-4-Hydroxy-2,3,4,5-tetrahydrodipicolinate <=> 2,3,4,5-Tetrahydrodipicolinate. Reaction R04198 (MY9_2254), as in step 4 of module M00525. Alternatively: Reaction R04199 (MY9_2254), as in step 4 of module M00525.
5. 2,3,4,5-Tetrahydrodipicolinate <=> N-Succinyl-2-L-amino-6-oxoheptanedioate. Reaction R04365. No gene is listed for this step.
6. N-Succinyl-2-L-amino-6-oxoheptanedioate <=> N-Succinyl-LL-2,6-diaminoheptanedioate. N-Succinyl-LL-2,6-diaminoheptanedioate + 2-Oxoglutarate <=> N-Succinyl-2-L-amino-6-oxoheptanedioate + L-Glutamate (R04475, EC 2.6.1.17). Catalysed by acetylornithine/N-succinyldiaminopimelate aminotransferase: MY9_1223.
7. N-Succinyl-LL-2,6-diaminoheptanedioate <=> LL-2,6-Diaminoheptanedioate. N-Succinyl-LL-2,6-diaminoheptanedioate + H2O <=> Succinate + LL-2,6-Diaminoheptanedioate (R02734, EC 3.5.1.18). Catalysed by succinyl-diaminopimelate desuccinylase: MY9_3001.
8. LL-2,6-Diaminoheptanedioate <=> meso-2,6-Diaminoheptanedioate. Reaction R02735 (MY9_3230), as in step 8 of module M00525.
9. meso-2,6-Diaminoheptanedioate <=> L-Lysine. Reaction R00451 (MY9_2352), as in step 9 of module M00525.

## Pimeloyl-ACP biosynthesis, BioC-BioH pathway, malonyl-ACP => pimeloyl-ACP (module M00572, partly present)
1. Malonyl-[acyl-carrier protein] <=> Malonyl-[acp] methyl ester. Reaction R09543. No gene is listed for this step.
2. Malonyl-[acp] methyl ester <=> 3-Ketoglutaryl-[acp] methyl ester. Malonyl-[acp] methyl ester + Malonyl-[acyl-carrier protein] <=> 3-Ketoglutaryl-[acp] methyl ester + CO2 + Acyl-carrier protein (R10115, EC 2.3.1.179). Catalysed by 3-oxoacyl-[acyl-carrier-protein] synthase II: MY9_1235.
3. 3-Ketoglutaryl-[acp] methyl ester <=> 3-Hydroxyglutaryl-[acp] methyl ester. 3-Ketoglutaryl-[acp] methyl ester + NADPH + H+ <=> 3-Hydroxyglutaryl-[acp] methyl ester + NADP+ (R10116, EC 1.1.1.100). Catalysed by 3-oxoacyl-[acyl-carrier protein] reductase: MY9_1737, MY9_1834, MY9_2663, MY9_2940, MY9_3330, MY9_3407.
4. 3-Hydroxyglutaryl-[acp] methyl ester <=> Enoylglutaryl-[acp] methyl ester. 3-Hydroxyglutaryl-[acp] methyl ester <=> Enoylglutaryl-[acp] methyl ester + H2O (R10117, EC 4.2.1.59). Catalysed by 3-hydroxyacyl-[acyl-carrier-protein] dehydratase: MY9_3705.
5. Enoylglutaryl-[acp] methyl ester <=> Glutaryl-[acp] methyl ester. Enoylglutaryl-[acp] methyl ester + NADPH + H+ <=> Glutaryl-[acp] methyl ester + NADP+ (R10118, EC 1.3.1.10). Catalysed by enoyl-[acyl-carrier protein] reductase I: MY9_1277.
6. Glutaryl-[acp] methyl ester <=> 3-Ketopimeloyl-[acp] methyl ester. Glutaryl-[acp] methyl ester + Malonyl-[acyl-carrier protein] <=> 3-Ketopimeloyl-[acp] methyl ester + CO2 + Acyl-carrier protein (R10119, EC 2.3.1.179). Catalysed by 3-oxoacyl-[acyl-carrier-protein] synthase II: MY9_1235.
7. 3-Ketopimeloyl-[acp] methyl ester <=> 3-Hydroxypimeloyl-[acp] methyl ester. 3-Ketopimeloyl-[acp] methyl ester + NADPH + H+ <=> 3-Hydroxypimeloyl-[acp] methyl ester + NADP+ (R10120, EC 1.1.1.100). Catalysed by 3-oxoacyl-[acyl-carrier protein] reductase: MY9_1737, MY9_1834, MY9_2663, MY9_2940, MY9_3330, MY9_3407.
8. 3-Hydroxypimeloyl-[acp] methyl ester <=> Enoylpimeloyl-[acp] methyl ester. 3-Hydroxypimeloyl-[acp] methyl ester <=> Enoylpimeloyl-[acp] methyl ester + H2O (R10121, EC 4.2.1.59). Catalysed by 3-hydroxyacyl-[acyl-carrier-protein] dehydratase: MY9_3705.
9. Enoylpimeloyl-[acp] methyl ester <=> Pimeloyl-[acyl-carrier protein] methyl ester. Enoylpimeloyl-[acp] methyl ester + NADPH + H+ <=> Pimeloyl-[acyl-carrier protein] methyl ester + NADP+ (R10122, EC 1.3.1.10). Catalysed by enoyl-[acyl-carrier protein] reductase I: MY9_1277.
10. Pimeloyl-[acyl-carrier protein] methyl ester <=> Pimeloyl-[acyl-carrier protein]. Reaction R09725. No gene is listed for this step.

## PreQ1 biosynthesis, GTP => 7-Aminomethyl-7-deazaguanine (module M00988, partly present)
1. GTP <=> Formamidopyrimidine nucleoside triphosphate. Reaction R00428 (MY9_0675, MY9_2285, MY9_0344), as in step 1 of module M00126.
2. Formamidopyrimidine nucleoside triphosphate <=> 2,5-Diaminopyrimidine nucleoside triphosphate. Reaction R05046 (MY9_0675, MY9_2285, MY9_0344), as in step 2 of module M00126.
3. 2,5-Diaminopyrimidine nucleoside triphosphate <=> 2,5-Diamino-6-(5'-triphosphoryl-3',4'-trihydroxy-2'-oxopentyl)-amino-4-oxopyrimidine. Reaction R05048 (MY9_0675, MY9_2285, MY9_0344), as in step 3 of module M00126.
4. 2,5-Diamino-6-(5'-triphosphoryl-3',4'-trihydroxy-2'-oxopentyl)-amino-4-oxopyrimidine <=> 7,8-Dihydroneopterin 3'-triphosphate. Reaction R04639 (MY9_0675, MY9_2285, MY9_0344), as in step 4 of module M00126.
5. 7,8-Dihydroneopterin 3'-triphosphate <=> 6-Carboxy-5,6,7,8-tetrahydropterin. 7,8-Dihydroneopterin 3'-triphosphate + H2O <=> 6-Carboxy-5,6,7,8-tetrahydropterin + Acetaldehyde + Triphosphate (R09959, EC 4.1.2.50). Catalysed by 6-pyruvoyltetrahydropterin/6-carboxytetrahydropterin synthase: MY9_0672, MY9_1502.
6. 6-Carboxy-5,6,7,8-tetrahydropterin <=> 7-Carboxy-7-carbaguanine. 6-Carboxy-5,6,7,8-tetrahydropterin <=> 7-Carboxy-7-carbaguanine + Ammonia (R10002, EC 4.3.99.3). Catalysed by 7-carboxy-7-deazaguanine synthase: MY9_0673, MY9_1503.
7. 7-Carboxy-7-carbaguanine <=> 7-Cyano-7-carbaguanine. 2 ATP + Ammonia + 7-Carboxy-7-carbaguanine <=> 2 AMP + 2 Diphosphate + 7-Cyano-7-carbaguanine (R09978, EC 6.3.4.20). Catalysed by 7-cyano-7-deazaguanine synthase: MY9_0680, MY9_1501.
8. 7-Cyano-7-carbaguanine <=> 7-Aminomethyl-7-carbaguanine. Reaction R07605. No gene is listed for this step.

## Tryptophan biosynthesis, chorismate => tryptophan (module M00023, partly present)
1. Chorismate <=> Anthranilate. Chorismate + Ammonia <=> Anthranilate + Pyruvate + H2O (R00985, EC 4.1.3.27). Catalysed by anthranilate synthase component I: MY9_2274. Alternatively: Chorismate + L-Glutamine <=> Anthranilate + Pyruvate + L-Glutamate (R00986, EC 4.1.3.27). Catalysed by anthranilate synthase component I: MY9_2274.
2. Anthranilate <=> N-(5-Phospho-D-ribosyl)anthranilate. N-(5-Phospho-D-ribosyl)anthranilate + Diphosphate <=> Anthranilate + 5-Phospho-alpha-D-ribose 1-diphosphate (R01073, EC 2.4.2.18). Catalysed by anthranilate phosphoribosyltransferase: MY9_2273.
3. N-(5-Phospho-D-ribosyl)anthranilate <=> 1-(2-Carboxyphenylamino)-1-deoxy-D-ribulose 5-phosphate (R03509, EC 5.3.1.24). Catalysed by phosphoribosylanthranilate isomerase: MY9_2271.
4. 1-(2-Carboxyphenylamino)-1-deoxy-D-ribulose 5-phosphate <=> Indoleglycerol phosphate. 1-(2-Carboxyphenylamino)-1-deoxy-D-ribulose 5-phosphate <=> Indoleglycerol phosphate + CO2 + H2O (R03508, EC 4.1.1.48). Catalysed by indole-3-glycerol phosphate synthase: MY9_2272.
5. Indoleglycerol phosphate <=> L-Tryptophan. L-Serine + Indoleglycerol phosphate <=> L-Tryptophan + D-Glyceraldehyde 3-phosphate + H2O (R02722, EC 4.2.1.20). Catalysed by tryptophan synthase alpha chain: MY9_2269; tryptophan synthase beta chain: MY9_2270.

## De novo pyrimidine biosynthesis, glutamine (+ PRPP) => UMP (module M00051, partly present)
1. L-Glutamine <=> Carbamoyl phosphate. 2 ATP + L-Glutamine + HCO3- + H2O <=> 2 ADP + Orthophosphate + L-Glutamate + Carbamoyl phosphate (R00575, EC 6.3.5.5). Catalysed by carbamoyl-phosphate synthase large subunit: MY9_1225, MY9_1698; carbamoyl-phosphate synthase small subunit: MY9_1224, MY9_1697.
2. Carbamoyl phosphate <=> N-Carbamoyl-L-aspartate. Carbamoyl phosphate + L-Aspartate <=> Orthophosphate + N-Carbamoyl-L-aspartate (R01397, EC 2.1.3.2). Catalysed by aspartate carbamoyltransferase catalytic subunit: MY9_1695.
3. N-Carbamoyl-L-aspartate <=> (S)-Dihydroorotate. (S)-Dihydroorotate + H2O <=> N-Carbamoyl-L-aspartate (R01993, EC 3.5.2.3). Catalysed by dihydroorotase: MY9_1696.
4. (S)-Dihydroorotate <=> Orotate. (S)-Dihydroorotate + NAD+ <=> Orotate + H+ + NADH (R01869, EC 1.3.1.14). Catalysed by dihydroorotate dehydrogenase electron transfer subunit: MY9_1699; dihydroorotate dehydrogenase (NAD+) catalytic subunit: MY9_1700.
5. Orotate + 5-Phospho-alpha-D-ribose 1-diphosphate <=> Orotidine 5'-phosphate. Orotidine 5'-phosphate + Diphosphate <=> Orotate + 5-Phospho-alpha-D-ribose 1-diphosphate (R01870, EC 2.4.2.10). Catalysed by orotate phosphoribosyltransferase: MY9_1702.
6. Orotidine 5'-phosphate <=> UMP. Orotidine 5'-phosphate <=> UMP + CO2 (R00965, EC 4.1.1.23). Catalysed by orotidine-5'-phosphate decarboxylase: MY9_1701.

## Purine degradation, xanthine => urea (module M00546, partly present)
1. Xanthine <=> Urate. Reaction R02103 (MY9_3281, MY9_3282, MY9_3280), as in step 7 of module M00958.
2. Urate <=> 5-Hydroxyisourate. Urate + Oxygen + H2O <=> 5-Hydroxyisourate + Hydrogen peroxide (R02106, EC 1.7.3.3). Catalysed by urate oxidase / 2-oxo-4-hydroxy-4-carboxy-5-ureidoimidazoline decarboxylase: MY9_3258.
3. 5-Hydroxyisourate <=> 5-Hydroxy-2-oxo-4-ureido-2,5-dihydro-1H-imidazole-5-carboxylate. 5-Hydroxyisourate + H2O <=> 5-Hydroxy-2-oxo-4-ureido-2,5-dihydro-1H-imidazole-5-carboxylate (R06601, EC 3.5.2.17). Catalysed by 5-hydroxyisourate hydrolase: MY9_3259.
4. 5-Hydroxy-2-oxo-4-ureido-2,5-dihydro-1H-imidazole-5-carboxylate <=> (S)-Allantoin. 5-Hydroxy-2-oxo-4-ureido-2,5-dihydro-1H-imidazole-5-carboxylate <=> (S)-Allantoin + CO2 (R06604, EC 4.1.1.97). Catalysed by urate oxidase / 2-oxo-4-hydroxy-4-carboxy-5-ureidoimidazoline decarboxylase: MY9_3258.
5. (S)-Allantoin <=> Allantoate. (S)-Allantoin + H2O <=> Allantoate (R02425, EC 3.5.2.5). Catalysed by allantoinase: MY9_3254.
6. Allantoate <=> Urea. Reaction R02422. No gene is listed for this step.

## Glucuronate degradation, glucuronate => pyruvate + glyceraldehyde-3P (module M00061, partly present)
1. D-Glucuronate <=> D-Fructuronate (R01482, EC 5.3.1.12). Catalysed by glucuronate isomerase: MY9_1344.
2. D-Fructuronate <=> D-Mannonate. Reaction R02454. No gene is listed for this step.
3. D-Mannonate <=> 2-Dehydro-3-deoxy-D-gluconate. D-Mannonate <=> 2-Dehydro-3-deoxy-D-gluconate + H2O (R05606, EC 4.2.1.8). Catalysed by mannonate dehydratase: MY9_1348.
4. 2-Dehydro-3-deoxy-D-gluconate <=> 2-Dehydro-3-deoxy-6-phospho-D-gluconate. Reaction R01541 (MY9_2215), as in step 4 of module M00631.
5. 2-Dehydro-3-deoxy-6-phospho-D-gluconate <=> Pyruvate + D-Glyceraldehyde 3-phosphate. Reaction R05605 (MY9_2214), as in step 5 of module M00631.

## Phenylalanine biosynthesis, chorismate => phenylpyruvate => phenylalanine (module M00024, partly present)
1. Chorismate <=> Prephenate (R01715, EC 5.4.99.5). Catalysed by chorismate mutase: MY9_2275; chorismate mutase: MY9_2774; 3-deoxy-7-phosphoheptulonate synthase / chorismate mutase: MY9_2978.
2. Prephenate <=> Phenylpyruvate. Prephenate <=> Phenylpyruvate + H2O + CO2 (R01373, EC 4.2.1.51). Catalysed by prephenate dehydratase: MY9_2773.
3. Phenylpyruvate <=> L-Phenylalanine. L-Phenylalanine + 2-Oxoglutarate <=> Phenylpyruvate + L-Glutamate (R00694, EC 2.6.1.1, 2.6.1.9). Catalysed by aspartate aminotransferase: MY9_2242; histidinol-phosphate aminotransferase: MY9_2268; aspartate aminotransferase: MY9_1053.

## Tyrosine biosynthesis, chorismate => HPP => tyrosine (module M00025, partly present)
1. Chorismate <=> Prephenate. Reaction R01715 (MY9_2275, MY9_2774, MY9_2978), as in step 1 of module M00024.
2. Prephenate <=> 3-(4-Hydroxyphenyl)pyruvate. Prephenate + NAD+ <=> 3-(4-Hydroxyphenyl)pyruvate + CO2 + NADH + H+ (R01728, EC 1.3.1.12). Catalysed by prephenate dehydrogenase: MY9_2267.
3. 3-(4-Hydroxyphenyl)pyruvate <=> L-Tyrosine. L-Tyrosine + 2-Oxoglutarate <=> 3-(4-Hydroxyphenyl)pyruvate + L-Glutamate (R00734, EC 2.6.1.1, 2.6.1.9). Catalysed by aspartate aminotransferase: MY9_2242; histidinol-phosphate aminotransferase: MY9_2268; aspartate aminotransferase: MY9_1053.

## GABA (gamma-Aminobutyrate) shunt (module M00027, partly present)
1. L-Glutamate <=> 4-Aminobutanoate. Reaction R00261. No gene is listed for this step.
2. 4-Aminobutanoate <=> Succinate semialdehyde. 4-Aminobutanoate + 2-Oxoglutarate <=> Succinate semialdehyde + L-Glutamate (R01648, EC 2.6.1.19). Catalysed by 4-aminobutyrate aminotransferase / (S)-3-amino-2-methylpropionate transaminase / 5-aminovalerate transaminase: MY9_0406.
3. Succinate semialdehyde <=> Succinate. Succinate semialdehyde + NAD+ + H2O <=> Succinate + NADH + H+ (R00713, EC 1.2.1.16). Catalysed by succinate-semialdehyde dehydrogenase / glutarate-semialdehyde dehydrogenase: MY9_0407. Alternatively: Succinate semialdehyde + NADP+ + H2O <=> Succinate + NADPH + H+ (R00714, EC 1.2.1.16, 1.2.1.79). Catalysed by succinate-semialdehyde dehydrogenase / glutarate-semialdehyde dehydrogenase: MY9_0407.

## Coenzyme M biosynthesis (module M00358, partly present)
1. Phosphoenolpyruvate <=> (2R)-O-Phospho-3-sulfolactate. (2R)-O-Phospho-3-sulfolactate <=> Sulfite + Phosphoenolpyruvate (R07476, EC 4.4.1.19). Catalysed by phosphosulfolactate synthase: MY9_1193.
2. (2R)-O-Phospho-3-sulfolactate <=> (2R)-3-Sulfolactate. (2R)-O-Phospho-3-sulfolactate + H2O <=> (2R)-3-Sulfolactate + Orthophosphate (R05789, EC 3.1.3.71). Catalysed by 2-phosphosulfolactate phosphatase: MY9_1192.
3. (2R)-3-Sulfolactate <=> 3-Sulfopyruvate. (2R)-3-Sulfolactate + NAD+ <=> 3-Sulfopyruvate + NADH + H+ (R07136, EC 1.1.1.37). Catalysed by malate dehydrogenase: MY9_2904.
4. 3-Sulfopyruvate <=> Sulfoacetaldehyde. Reaction R05774. No gene is listed for this step.
5. Sulfoacetaldehyde <=> Coenzyme M. Reaction R09153. No gene is listed for this step.

## C1-unit interconversion, prokaryotes (module M00140, partly present)
1. Tetrahydrofolate <=> 5,10-Methylenetetrahydrofolate. 5,10-Methylenetetrahydrofolate + Glycine + H2O <=> Tetrahydrofolate + L-Serine (R00945, EC 2.1.2.1). Catalysed by glycine hydroxymethyltransferase: MY9_3771.
2. 5,10-Methylenetetrahydrofolate <=> 5,10-Methenyltetrahydrofolate. 5,10-Methylenetetrahydrofolate + NADP+ <=> 5,10-Methenyltetrahydrofolate + NADPH (R01220, EC 1.5.1.5). Catalysed by methylenetetrahydrofolate dehydrogenase (NADP+) / methenyltetrahydrofolate cyclohydrolase: MY9_2453.
3. 5,10-Methenyltetrahydrofolate <=> 10-Formyltetrahydrofolate. 5,10-Methenyltetrahydrofolate + H2O <=> 10-Formyltetrahydrofolate + H+ (R01655, EC 3.5.4.9). Catalysed by methylenetetrahydrofolate dehydrogenase (NADP+) / methenyltetrahydrofolate cyclohydrolase: MY9_2453.
4. 10-Formyltetrahydrofolate <=> Tetrahydrofolate. Reaction R00943. No gene is listed for this step.

## Isoleucine biosynthesis, pyruvate => 2-oxobutanoate (module M00535, partly present)
1. Pyruvate <=> (R)-2-Methylmalate. Reaction R07399. No gene is listed for this step.
2. (R)-2-Methylmalate <=> 2-Methylmaleate. (R)-2-Methylmalate <=> 2-Methylmaleate + H2O (R03896, EC 4.2.1.35). Catalysed by 3-isopropylmalate/(R)-2-methylmalate dehydratase large subunit: MY9_2812; 3-isopropylmalate/(R)-2-methylmalate dehydratase small subunit: MY9_2811.
3. 2-Methylmaleate <=> D-erythro-3-Methylmalate. 2-Methylmaleate + H2O <=> D-erythro-3-Methylmalate (R03898, EC 4.2.1.35). Catalysed by 3-isopropylmalate/(R)-2-methylmalate dehydratase large subunit: MY9_2812; 3-isopropylmalate/(R)-2-methylmalate dehydratase small subunit: MY9_2811.
4. D-erythro-3-Methylmalate <=> 2-Oxobutanoate. 2-Oxobutanoate + CO2 + NADH + H+ <=> D-erythro-3-Methylmalate + NAD+ (R00994, EC 1.1.1.85). Catalysed by 3-isopropylmalate dehydrogenase: MY9_2813.

## Ketone body biosynthesis, acetyl-CoA => acetoacetate/3-hydroxybutyrate/acetone (module M00088, partly present)
1. Acetyl-CoA <=> Acetoacetyl-CoA. Reaction R00238 (MY9_1137, MY9_2435, MY9_3321), as in step 28 of module M00087.
2. Acetoacetyl-CoA + Acetyl-CoA <=> (S)-3-Hydroxy-3-methylglutaryl-CoA. Reaction R01978. No gene is listed for this step.
3. (S)-3-Hydroxy-3-methylglutaryl-CoA <=> Acetoacetate + Acetyl-CoA. (S)-3-Hydroxy-3-methylglutaryl-CoA <=> Acetyl-CoA + Acetoacetate (R01360, EC 4.1.3.4). Catalysed by hydroxymethylglutaryl-CoA lyase: MY9_1990.
4. Acetoacetate <=> (R)-3-Hydroxybutanoate. (R)-3-Hydroxybutanoate + NAD+ <=> Acetoacetate + NADH + H+ (R01361, EC 1.1.1.30). Catalysed by 3-hydroxybutyrate dehydrogenase: MY9_4013.
